Alanine, aspartate and glutamate metabolism in Vibrio campbellii ATCC BAA-1116
Subsystem of KBase model GCF_000017705.1, a genome-scale metabolic model of Vibrio campbellii ATCC BAA-1116. It holds 16 reactions and 21 genes.
The model file names no subsystems; reactions are grouped by the subsystem or pathway that their identifiers have in BiGG, VMH, KEGG or MetaCyc, so a group may be only a fragment of its pathway.

reaction | equation | compartment | EC | gene rule | PMID
L-Alanine:glyoxylate aminotransferase | L-Alanine + Glyoxalate ⇌ Pyruvate + Glycine | cytosol | 2.6.1.44 | VIBHAR_RS17375 | -
L-Alanine:NAD+ oxidoreductase (deaminating) | H2O + NAD + L-Alanine ⇌ NADH + NH3 + Pyruvate + H+ | cytosol | 1.4.1.1 | VIBHAR_RS08420 | -
(S)-1-pyrroline-5-carboxylate:NAD+ oxidoreductase | 2 H2O + NAD + 1-Pyrroline-5-carboxylate ⇌ NADH + L-Glutamate + H+ | cytosol | 1.5.1.12 | VIBHAR_RS27440 | -
L-glutamine:D-fructose-6-phosphate isomerase (deaminating) | L-Glutamine + D-fructose-6-phosphate ⇌ L-Glutamate + D-Glucosamine phosphate | cytosol | 2.6.1.16 | VIBHAR_RS03935 | -
L-Glutamate:NAD+ oxidoreductase (deaminating) | H2O + NAD + L-Glutamate ⇌ NADH + NH3 + 2-Oxoglutarate + H+ | cytosol | 1.4.1.2, 1.4.1.3, 1.4.1.4 | VIBHAR_RS11005 | -
L-Aspartate:2-oxoglutarate aminotransferase | 2-Oxoglutarate + L-Aspartate ⇌ L-Glutamate + Oxaloacetate | cytosol | 2.6.1.1 | VIBHAR_RS21695 and VIBHAR_RS08875 | -
L-Glutamate:ammonia ligase (ADP-forming) | ATP + NH3 + L-Glutamate → ADP + Phosphate + L-Glutamine + H+ | cytosol | 6.3.1.2 | VIBHAR_RS02740 | -
L-aspartate:L-glutamine amido-ligase (AMP-forming) | H2O + ATP + L-Aspartate + L-Glutamine → PPi + AMP + L-Glutamate + 2 H+ + L-Asparagine | cytosol | 6.3.5.4 | VIBHAR_RS06300 | -
L-glutamate 1-carboxy-lyase (4-aminobutanoate-forming) | L-Glutamate + H+ → CO2 + GABA | cytosol | 4.1.1.15 | VIBHAR_RS14300 or VIBHAR_RS12325 | -
L-Glutamate:NADP+ oxidoreductase (transaminating) | NADP + 2 L-Glutamate ⇌ NADPH + 2-Oxoglutarate + L-Glutamine + H+ | cytosol | 1.4.1.13 | VIBHAR_RS04390 and VIBHAR_RS04395 and VIBHAR_RS04380 and VIBHAR_RS04385 | -
L-Glutamine amidohydrolase | H2O + L-Glutamine → NH3 + L-Glutamate | cytosol | 3.5.1.2, 3.5.1.38, 6.3.5.4 | VIBHAR_RS16805 | -
L-Asparagine amidohydrolase | H2O + L-Asparagine → NH3 + L-Aspartate | cytosol | 3.5.1.1, 3.5.1.38 | VIBHAR_RS25050 | -
L-Aspartic acid:oxygen oxidoreductase (deaminating) | H2O + O2 + L-Aspartate → NH3 + H2O2 + Oxaloacetate | cytosol | 1.4.3.16, 1.4.3.2 | VIBHAR_RS16590 | -
L-Citrulline:L-aspartate ligase (AMP-forming) | ATP + L-Aspartate + Citrulline ⇌ PPi + AMP + 2 H+ + L-Argininosuccinate | cytosol | 6.3.4.5 | VIBHAR_RS00190 | -
2-(Nomega-L-arginino)succinate arginine-lyase (fumarate-forming) | L-Argininosuccinate ⇌ L-Arginine + Fumarate | cytosol | 4.3.2.1 | VIBHAR_RS00185 | -
L-Aspartate ammonia-lyase | L-Aspartate ⇌ NH3 + Fumarate | cytosol | 3.5.1.38, 4.3.1.1 | VIBHAR_RS00750 | -